Cardiolipin Biosynthesis CL(14:0/18:1(9Z)/18:1(9Z)/20:3(8Z,11Z,14Z)) (SMP0083076, PW084094)

Organism: Caenorhabditis elegans
Category: Metabolite Pathway / Metabolic

Reactions:
1. NADH + Dihydroxyacetone phosphate + Hydrogen Ion => NAD + Glycerol 3-phosphate; enzyme: Glycerol-3-phosphate dehydrogenase [NAD(+)], cytoplasmic (gpdh-2)
2. Tetradecanoyl-CoA + Glycerol 3-phosphate => Coenzyme A + LPA(14:0/0:0); enzyme: Probable glycerol-3-phosphate acyltransferase, mitochondrial (acl-6)
3. Oleoyl-CoA + LPA(14:0/0:0) => Coenzyme A + PA(14:0/18:1(9Z)); enzyme: Putative 1-acyl-sn-glycerol-3-phosphate acyltransferase acl-1 (acl-1)
4. Transport: PA(14:0/18:1(9Z)) [Mitochondrial Outer Membrane] => PA(14:0/18:1(9Z)) [Mitochondrial Inner Membrane]
5. Cytidine triphosphate + PA(14:0/18:1(9Z)) => CDP-DG(14:0/18:1(9Z)) + Pyrophosphate; enzyme: Phosphatidate cytidylyltransferase (cdgs-1); EC 2.7.7.41
6. CDP-DG(14:0/18:1(9Z)) + Glycerol 3-phosphate => Cytidine monophosphate + PGP(14:0/18:1(9Z)); enzyme: CDP-diacylglycerol--glycerol-3-phosphate 3-phosphatidyltransferase (pgs-1); EC 2.7.8.5
7. Water + PGP(14:0/18:1(9Z)) => PG(14:0/18:1(9Z)) + Phosphate; enzyme: Uncharacterized protein (F13D11.3)
8. PG(14:0/18:1(9Z)) + CDP-DG(18:1(9Z)/20:3(8Z,11Z,14Z)) => Cytidine monophosphate + CL(14:0/18:1(9Z)/18:1(9Z)/20:3(8Z,11Z,14Z)); enzyme: Probable cardiolipin synthase (CMP-forming) (crls-1)

Linked pathways:
Glycolysis via Dihydroxyacetone phosphate

Proteins:
Probable glycerol-3-phosphate dehydrogenase 2 (gpdh-2, P34517); Probable cardiolipin synthase (CMP-forming) (crls-1, O01916); Uncharacterized protein (F13D11.3, Q19388); CDP-diacylglycerol--glycerol-3-phosphate 3-phosphatidyltransferase (pgs-1, Q9BL79); Phosphatidate cytidylyltransferase (cdgs-1, P53439); Putative 1-acyl-sn-glycerol-3-phosphate acyltransferase acl-1 (acl-1, Q93841); Probable glycerol-3-phosphate acyltransferase, mitochondrial (acl-6, Q22949)

Metabolites:
CDP-DG(14:0/18:1(9Z)); CDP-DG(18:1(9Z)/20:3(8Z,11Z,14Z)); CL(14:0/18:1(9Z)/18:1(9Z)/20:3(8Z,11Z,14Z)); Coenzyme A; Cytidine monophosphate; Cytidine triphosphate; Dihydroxyacetone phosphate; Glycerol 3-phosphate; Hydrogen Ion; LPA(14:0/0:0); NAD; NADH; Oleoyl-CoA; PA(14:0/18:1(9Z)); PG(14:0/18:1(9Z)); PGP(14:0/18:1(9Z)); Phosphate; Pyrophosphate; Tetradecanoyl-CoA; Water

Summary:
Cardiolipin (CL) is an important component of the inner mitochondrial membrane where it constitutes about 20% of the total lipid composition. It is essential for the optimal function of numerous enzymes that are involved in mitochondrial energy metabolism (Wikipedia). Cardiolipin biosynthesis occurs mainly in the mitochondria, but there also exists an alternative synthesis route for CDP-diacylglycerol that takes place in the endoplasmic reticulum. This second route may supplement this pathway. All membrane-localized enzymes are coloured dark green in the image. First, dihydroxyacetone phosphate (or glycerone phosphate) from glycolysis is used by the cytosolic enzyme glycerol-3-phosphate dehydrogenase [NAD(+)] to synthesize sn-glycerol 3-phosphate. Second, the mitochondrial outer membrane enzyme glycerol-3-phosphate acyltransferase esterifies an acyl-group to the sn-1 position of sn-glycerol 3-phosphate to form 1-acyl-sn-glycerol 3-phosphate (lysophosphatidic acid or LPA). Third, the enzyme 1-acyl-sn-glycerol-3-phosphate acyltransferase converts LPA into phosphatidic acid (PA or 1,2-diacyl-sn-glycerol 3-phosphate) by esterifying an acyl-group to the sn-2 position of the glycerol backbone. PA is then transferred to the inner mitochondrial membrane to continue cardiolipin synthesis. Fourth, magnesium-dependent phosphatidate cytidylyltransferase catalyzes the conversion of PA into CDP-diacylglycerol. Fifth, CDP-diacylglycerol--glycerol-3-phosphate 3-phosphatidyltransferase synthesizes phosphatidylglycerophosphate (PGP). Sixth, phosphatidylglycerophosphatase and protein-tyrosine phosphatase dephosphorylates PGP to form phosphatidylglycerol (PG). Last, cardiolipin synthase catalyzes the synthesis of cardiolipin by transferring a phosphatidyl group from a second CDP-diacylglycerol to PG.

References:
PMID 22409430, PMID 28978773, PMID 26121959, PMID 7906398, PMID 9851916, PMID 24449268